A KEGG organism pathway
Organism: Maribacter cobaltidurans (Prokaryotes > Bacteria > Bacteroidota > Maribacter) (part 2 of 2)
Derived from the reference map by orthology, which does not show that the pathway is active here.

## Further reactions
  2-Oxoglutarate <=> Succinyl-CoA. 2-Oxoglutarate + CoA + NAD+ <=> Succinyl-CoA + CO2 + NADH + H+ (R08549, EC 1.2.1.105). Catalysed by 2-oxoglutarate dehydrogenase E1 component: CJ263_04480; dihydrolipoyl dehydrogenase: lpdA; 2-oxoglutarate dehydrogenase E2 component (dihydrolipoamide succinyltransferase): CJ263_04475, CJ263_14595.
  L-Glutamate <=> L-Glutamyl-tRNA(Glu). tRNA(Glu) + L-Glutamate + ATP <=> L-Glutamyl-tRNA(Glu) + Diphosphate + AMP (R05578, EC 6.1.1.17). Catalysed by glutamyl-tRNA synthetase: CJ263_08320.
  L-Glutamyl-tRNA(Glu) <=> (S)-4-Amino-5-oxopentanoate. L-Glutamyl-tRNA(Glu) + NADPH + H+ <=> (S)-4-Amino-5-oxopentanoate + tRNA(Glu) + NADP+ (R04109, EC 1.2.1.70). Catalysed by glutamyl-tRNA reductase: hemA (CJ263_07445).
  (S)-4-Amino-5-oxopentanoate <=> 5-Aminolevulinate. 5-Aminolevulinate <=> (S)-4-Amino-5-oxopentanoate (R02272, EC 5.4.3.8). Catalysed by glutamate-1-semialdehyde 2,1-aminomutase: hemL (CJ263_12640).
  5-Aminolevulinate <=> Porphobilinogen. 2 5-Aminolevulinate <=> Porphobilinogen + 2 H2O (R00036, EC 4.2.1.24). Catalysed by porphobilinogen synthase: CJ263_07485.
  Porphobilinogen <=> Hydroxymethylbilane. 4 Porphobilinogen + H2O <=> Hydroxymethylbilane + 4 Ammonia (R00084, EC 2.5.1.61). Catalysed by hydroxymethylbilane synthase: CJ263_07450.
  Hydroxymethylbilane <=> Uroporphyrinogen III. Hydroxymethylbilane <=> Uroporphyrinogen III + H2O (R03165, EC 4.2.1.75). Catalysed by uroporphyrinogen-III synthase: CJ263_10015.
  Uroporphyrinogen III <=> Precorrin 2. 2 S-Adenosyl-L-methionine + Uroporphyrinogen III <=> 2 S-Adenosyl-L-homocysteine + Precorrin 2 (R03194, EC 2.1.1.107). Catalysed by uroporphyrin-III C-methyltransferase: cobA (CJ263_13300).
  3-Phospho-D-glycerate <=> 3-Phosphonooxypyruvate. 3-Phospho-D-glycerate + NAD+ <=> 3-Phosphonooxypyruvate + NADH + H+ (R01513, EC 1.1.1.95). Catalysed by D-3-phosphoglycerate dehydrogenase / 2-oxoglutarate reductase: CJ263_05835, CJ263_06240, CJ263_17840, CJ263_18825.
  D-Glyceraldehyde 3-phosphate <=> 3-Phospho-D-glycerate. D-Glyceraldehyde 3-phosphate + NADP+ + H2O <=> 3-Phospho-D-glycerate + NADPH + H+ (R01058, EC 1.2.1.9). Catalysed by glyceraldehyde-3-phosphate dehydrogenase (NADP+): CJ263_20700.
  D-Fructose 6-phosphate <=> D-Erythrose 4-phosphate. D-Fructose 6-phosphate + Orthophosphate <=> Acetyl phosphate + D-Erythrose 4-phosphate + H2O (R00761, EC 4.1.2.22). Catalysed by xylulose-5-phosphate/fructose-6-phosphate phosphoketolase: CJ263_11925.
  D-Ribose 5-phosphate <=> 5-Phospho-alpha-D-ribose 1-diphosphate. ATP + D-Ribose 5-phosphate <=> AMP + 5-Phospho-alpha-D-ribose 1-diphosphate (R01049, EC 2.7.6.1). Catalysed by ribose-phosphate pyrophosphokinase: CJ263_05760, CJ263_11880.
  D-Lysine <=> 6-Amino-2-oxohexanoate. D-Lysine + 2-Oxo acid <=> 6-Amino-2-oxohexanoate + D-Amino acid (R02851, EC 2.6.1.21). Catalysed by D-alanine transaminase: CJ263_19475.
  L-Serine <=> O-Acetyl-L-serine. L-Serine + Acetyl-CoA <=> O-Acetyl-L-serine + CoA (R00586, EC 2.3.1.30). Catalysed by serine O-acetyltransferase: CJ263_19225.
  L-Serine <=> 5,10-Methylenetetrahydromethanopterin. L-Serine + 5,6,7,8-Tetrahydromethanopterin <=> 5,10-Methylenetetrahydromethanopterin + Glycine + H2O (R09099, EC 2.1.2.1). Catalysed by glycine hydroxymethyltransferase: glyA.
  2-Phospho-D-glycerate <=> 3-Phospho-D-glycerate (R01518, EC 5.4.2.12). Catalysed by 2,3-bisphosphoglycerate-independent phosphoglycerate mutase: CJ263_13855.
  alpha-D-Glucose 6-phosphate <=> beta-D-Fructose 6-phosphate (R02740, EC 5.3.1.9). Catalysed by glucose-6-phosphate isomerase: CJ263_09450.
  Toluate <=> cis-1,2-Dihydroxy-4-methylcyclohexa-3,5-diene-1-carboxylate. Toluate + Oxygen + NADPH + H+ <=> cis-1,2-Dihydroxy-4-methylcyclohexa-3,5-diene-1-carboxylate + NADP+ (R05291, EC 1.14.12.-). Catalysed by benzoate/toluate 1,2-dioxygenase reductase component: CJ263_19460.
  Homogentisate <=> 4-Maleylacetoacetate. Homogentisate + Oxygen <=> 4-Maleylacetoacetate (R02519, EC 1.13.11.5). Catalysed by homogentisate 1,2-dioxygenase: CJ263_11315.
  3,4-Dihydroxybenzoate <=> 3-Carboxy-cis,cis-muconate. 3,4-Dihydroxybenzoate + Oxygen <=> 3-Carboxy-cis,cis-muconate (R01631, EC 1.13.11.3). Catalysed by protocatechuate 3,4-dioxygenase, alpha subunit: pcaG (CJ263_16430); protocatechuate 3,4-dioxygenase, beta subunit: pcaH (CJ263_16425).
  4-Hydroxybenzoate <=> 3,4-Dihydroxybenzoate. 4-Hydroxybenzoate + Oxygen + NADPH + H+ <=> 3,4-Dihydroxybenzoate + NADP+ + H2O (R01298, EC 1.14.13.2). Catalysed by p-hydroxybenzoate 3-monooxygenase: CJ263_16445.
  Benzoate <=> (1R,6S)-1,6-Dihydroxycyclohexa-2,4-diene-1-carboxylate. Benzoate + NADPH + H+ + Oxygen <=> (1R,6S)-1,6-Dihydroxycyclohexa-2,4-diene-1-carboxylate + NADP+ (R05622, EC 1.14.12.10). Catalysed by benzoate/toluate 1,2-dioxygenase reductase component: CJ263_19460.
  D-Gluconic acid <=> 6-Phospho-D-gluconate. ATP + D-Gluconic acid <=> ADP + 6-Phospho-D-gluconate (R01737, EC 2.7.1.12). Catalysed by gluconokinase: CJ263_18215.
  L-Aspartate 4-semialdehyde <=> (2S,4S)-4-Hydroxy-2,3,4,5-tetrahydrodipicolinate. L-Aspartate 4-semialdehyde + Pyruvate <=> (2S,4S)-4-Hydroxy-2,3,4,5-tetrahydrodipicolinate + H2O (R10147, EC 4.3.3.7). Catalysed by 4-hydroxy-tetrahydrodipicolinate synthase: CJ263_18155.
  L-2,4-Diaminobutanoate <=> 1,3-Diaminopropane. L-2,4-Diaminobutanoate <=> 1,3-Diaminopropane + CO2 (R07650, EC 4.1.1.86). Catalysed by L-2,4-diaminobutyrate decarboxylase: CJ263_17530.
  3-Hydroxypimeloyl-CoA <=> 3-Oxopimeloyl-CoA. 3-Hydroxypimeloyl-CoA + NAD+ <=> 3-Oxopimeloyl-CoA + NADH + H+ (R05305, EC 1.1.1.35). Catalysed by 3-hydroxyacyl-CoA dehydrogenase: CJ263_17545.
  3-Oxopimeloyl-CoA <=> Glutaryl-CoA. 3-Oxopimeloyl-CoA + CoA <=> Glutaryl-CoA + Acetyl-CoA (R05586, EC 2.3.1.16). Catalysed by acetyl-CoA acyltransferase: CJ263_17540.
  Ammonia <=> L-Glutamine. ATP + L-Glutamate + Ammonia <=> ADP + Orthophosphate + L-Glutamine (R00253, EC 6.3.1.2). Catalysed by glutamine synthetase: CJ263_02390, CJ263_02395.
  Acrylic acid <=> Acrylamide. Acrylic acid + Ammonia <=> Acrylamide + H2O (R05551, EC 3.5.1.4). Catalysed by amidase: CJ263_14645.
  3'-Phosphoadenylyl sulfate <=> Adenylyl sulfate. 3'-Phosphoadenylyl sulfate + H2O <=> Adenylyl sulfate + Orthophosphate (R00508, EC 3.1.3.7). Catalysed by bifunctional oligoribonuclease and PAP phosphatase NrnA: CJ263_00920.
  O-Succinyl-L-homoserine + Hydrogen sulfide <=> L-Homocysteine + Succinate (R01288, EC 2.5.1.-). Catalysed by O-succinylhomoserine sulfhydrylase: CJ263_13145.
  Hydrogen sulfide <=> Polysulfide. n Hydrogen sulfide + n Quinone <=> Polysulfide + n Hydroquinone (R10152, EC 1.8.5.4). Catalysed by sulfide:quinone oxidoreductase: CJ263_16655.
  Thiosulfate <=> Sulfite. Thiosulfate + Cyanide ion <=> Sulfite + Thiocyanate (R01931, EC 2.8.1.1). Catalysed by thiosulfate/3-mercaptopyruvate sulfurtransferase: CJ263_18530; thiosulfate sulfurtransferase: CJ263_03805.
  Parapyruvate <=> Pyruvate. Parapyruvate <=> 2 Pyruvate (R00008, EC 4.1.3.17). Catalysed by 4-hydroxy-4-methyl-2-oxoglutarate aldolase: CJ263_04640.
  UDP-glucose <=> UDP-glucuronate. UDP-glucose + H2O + 2 NAD+ <=> UDP-glucuronate + 2 NADH + 2 H+ (R00286, EC 1.1.1.22). Catalysed by UDPglucose 6-dehydrogenase: CJ263_00535.
  4-Carboxy-4-hydroxy-2-oxoadipate <=> Pyruvate + Oxaloacetate. 4-Carboxy-4-hydroxy-2-oxoadipate <=> Oxaloacetate + Pyruvate (R00350, EC 4.1.3.17). Catalysed by 4-hydroxy-4-methyl-2-oxoglutarate aldolase: CJ263_04640.
  (R)-Lactate <=> Pyruvate. (R)-Lactate + NAD+ <=> Pyruvate + NADH + H+ (R00704, EC 1.1.1.28). Catalysed by D-lactate dehydrogenase: CJ263_11920.
  D-Fructose 1-phosphate <=> Glycerone phosphate. D-Fructose 1-phosphate <=> Glycerone phosphate + D-Glyceraldehyde (R02568, EC 4.1.2.13). Catalysed by fructose-bisphosphate aldolase, class II: CJ263_13730; fructose-bisphosphate aldolase, class I: CJ263_11955.
  D-Glucose 1-phosphate <=> alpha-D-Glucose. D-Glucose 1-phosphate + H2O <=> alpha-D-Glucose + Orthophosphate (R00947, EC 3.1.3.10). Catalysed by glucose-1-phosphatase: CJ263_18015.
  alpha-D-Glucose <=> beta-D-Glucose (R01602, EC 5.1.3.3). Catalysed by aldose 1-epimerase: CJ263_01775, CJ263_02670, CJ263_05450.
  beta-D-Glucose <=> D-Glucono-1,5-lactone. beta-D-Glucose + NAD+ <=> D-Glucono-1,5-lactone + NADH + H+ (R01520, EC 1.1.1.47). Catalysed by glucose 1-dehydrogenase: CJ263_06470.
  D-Glucono-1,5-lactone <=> D-Gluconic acid. D-Glucono-1,5-lactone + H2O <=> D-Gluconic acid (R01519, EC 3.1.1.17). Catalysed by gluconolactonase: CJ263_01855, CJ263_04675.
  beta-D-Glucose <=> D-Glucono-1,5-lactone. beta-D-Glucose + NADP+ <=> D-Glucono-1,5-lactone + NADPH + H+ (R01521, EC 1.1.1.47). Catalysed by glucose 1-dehydrogenase: CJ263_06470.
  beta-D-Glucose <=> beta-D-Glucose 6-phosphate. Polyphosphate + beta-D-Glucose <=> Polyphosphate + beta-D-Glucose 6-phosphate (R02187, EC 2.7.1.63). Catalysed by polyphosphate glucokinase: CJ263_03000.
  alpha-D-Glucose <=> alpha-D-Glucose 6-phosphate. Polyphosphate + alpha-D-Glucose <=> Polyphosphate + alpha-D-Glucose 6-phosphate (R02189, EC 2.7.1.63). Catalysed by polyphosphate glucokinase: CJ263_03000.
  D-Glucose 1-phosphate <=> alpha-D-Glucose 6-phosphate (R00959, EC 5.4.2.2). Catalysed by phosphoglucomutase: CJ263_17605.
  D-Glucuronate <=> D-Fructuronate (R01482, EC 5.3.1.12). Catalysed by glucuronate isomerase: CJ263_06560.
  Pyridoxamine <=> Pyridoxal. Pyridoxamine + H2O + Oxygen <=> Pyridoxal + Ammonia + Hydrogen peroxide (R01710, EC 1.4.3.5). Catalysed by pyridoxamine 5'-phosphate oxidase: CJ263_14705, pdxH (CJ263_15040).
  Pyridoxine <=> Pyridoxal. Pyridoxine + Oxygen <=> Pyridoxal + Hydrogen peroxide (R01711, EC 1.4.3.5). Catalysed by pyridoxamine 5'-phosphate oxidase: CJ263_14705, pdxH.
  L-Homoserine <=> O-Phospho-L-homoserine. ATP + L-Homoserine <=> ADP + O-Phospho-L-homoserine (R01771, EC 2.7.1.39). Catalysed by homoserine kinase: CJ263_15190.
  O-Phospho-L-homoserine <=> L-Threonine. O-Phospho-L-homoserine + H2O <=> L-Threonine + Orthophosphate (R01466, EC 4.2.3.1). Catalysed by threonine synthase: CJ263_02985, CJ263_15185.
  L-Threonine <=> Glycine. L-Threonine <=> Glycine + Acetaldehyde (R00751, EC 4.1.2.48). Catalysed by threonine aldolase: CJ263_00245.
  L-Homoserine <=> L-Aspartate 4-semialdehyde. L-Homoserine + NAD+ <=> L-Aspartate 4-semialdehyde + NADH + H+ (R01773, EC 1.1.1.3). Catalysed by bifunctional aspartokinase / homoserine dehydrogenase 1: CJ263_13140, CJ263_15195.
  L-Homoserine <=> L-Aspartate 4-semialdehyde. L-Homoserine + NADP+ <=> L-Aspartate 4-semialdehyde + NADPH + H+ (R01775, EC 1.1.1.3). Catalysed by bifunctional aspartokinase / homoserine dehydrogenase 1: CJ263_13140, CJ263_15195.
  epsilon-Caprolactone <=> 6-Hydroxyhexanoic acid. epsilon-Caprolactone + H2O <=> 6-Hydroxyhexanoic acid (R03751, EC 3.1.1.17). Catalysed by gluconolactonase: CJ263_01855, CJ263_04675.
  LL-2,6-Diaminoheptanedioate <=> meso-2,6-Diaminoheptanedioate (R02735, EC 5.1.1.7). Catalysed by diaminopimelate epimerase: CJ263_17965.
  meso-2,6-Diaminoheptanedioate <=> L-Lysine. meso-2,6-Diaminoheptanedioate <=> L-Lysine + CO2 (R00451, EC 4.1.1.20). Catalysed by diaminopimelate decarboxylase: lysA (CJ263_02040).
  Vanillate <=> 3,4-Dihydroxybenzoate. Vanillate + Oxygen + NADH + H+ <=> 3,4-Dihydroxybenzoate + NAD+ + H2O + Formaldehyde (R05274, EC 1.14.13.82). Catalysed by vanillate monooxygenase: CJ263_16380; vanillate monooxygenase ferredoxin subunit: CJ263_16385.
  2-Carboxy-2,5-dihydro-5-oxofuran-2-acetate <=> 3-Carboxy-cis,cis-muconate (R03307, EC 5.5.1.2). Catalysed by 3-carboxy-cis,cis-muconate cycloisomerase: pcaB (CJ263_16435).
  2-Carboxy-2,5-dihydro-5-oxofuran-2-acetate <=> 2-Oxo-2,3-dihydrofuran-5-acetate. 2-Carboxy-2,5-dihydro-5-oxofuran-2-acetate <=> 2-Oxo-2,3-dihydrofuran-5-acetate + CO2 (R03470, EC 4.1.1.44). Catalysed by 4-carboxymuconolactone decarboxylase: CJ263_06605; 3-oxoadipate enol-lactonase / 4-carboxymuconolactone decarboxylase: CJ263_16440.
  D-Allose 6-phosphate <=> D-Allulose 6-phosphate (R09030, EC 5.3.1.6). Catalysed by ribose 5-phosphate isomerase B: rpiB.
  3-Hydroxy-3-(4-methylpent-3-en-1-yl)glutaryl-CoA <=> 7-Methyl-3-oxo-6-octenoyl-CoA. 3-Hydroxy-3-(4-methylpent-3-en-1-yl)glutaryl-CoA <=> 7-Methyl-3-oxo-6-octenoyl-CoA + Acetate (R08090, EC 4.1.3.4). Catalysed by hydroxymethylglutaryl-CoA lyase: CJ263_02095.
  7-Methyl-3-oxo-6-octenoyl-CoA <=> 5-Methylhex-4-enoyl-CoA + Acetyl-CoA. 7-Methyl-3-oxo-6-octenoyl-CoA + CoA <=> 5-Methylhex-4-enoyl-CoA + Acetyl-CoA (R08091, EC 2.3.1.16). Catalysed by acetyl-CoA acyltransferase: CJ263_17540.
  5-Methyl-3-oxo-4-hexenoyl-CoA <=> 3-Methylcrotonyl-CoA. 5-Methyl-3-oxo-4-hexenoyl-CoA + CoA <=> 3-Methylcrotonyl-CoA + Acetyl-CoA (R08095, EC 2.3.1.16). Catalysed by acetyl-CoA acyltransferase: CJ263_17540.
  O-Phospho-L-serine <=> 3-Phosphonooxypyruvate. O-Phospho-L-serine + 2-Oxoglutarate <=> 3-Phosphonooxypyruvate + L-Glutamate (R04173, EC 2.6.1.52). Catalysed by phosphoserine aminotransferase: CJ263_18830.
  2,3,4,5-Tetrahydrodipicolinate <=> (2S,4S)-4-Hydroxy-2,3,4,5-tetrahydrodipicolinate. 2,3,4,5-Tetrahydrodipicolinate + NAD+ + H2O <=> (2S,4S)-4-Hydroxy-2,3,4,5-tetrahydrodipicolinate + NADH + H+ (R04198, EC 1.17.1.8). Catalysed by 4-hydroxy-tetrahydrodipicolinate reductase: dapB (CJ263_00845).
  2,3,4,5-Tetrahydrodipicolinate <=> (2S,4S)-4-Hydroxy-2,3,4,5-tetrahydrodipicolinate. 2,3,4,5-Tetrahydrodipicolinate + NADP+ + H2O <=> (2S,4S)-4-Hydroxy-2,3,4,5-tetrahydrodipicolinate + NADPH + H+ (R04199, EC 1.17.1.8). Catalysed by 4-hydroxy-tetrahydrodipicolinate reductase: dapB.
  Protoanemonin <=> cis-Acetylacrylate. Protoanemonin + H2O <=> cis-Acetylacrylate (R05510, EC 3.1.1.45). Catalysed by carboxymethylenebutenolidase: CJ263_16795.
  2,3,4,5-Tetrahydrodipicolinate <=> N-Succinyl-2-L-amino-6-oxoheptanedioate. Succinyl-CoA + 2,3,4,5-Tetrahydrodipicolinate + H2O <=> CoA + N-Succinyl-2-L-amino-6-oxoheptanedioate (R04365, EC 2.3.1.117). Catalysed by 2,3,4,5-tetrahydropyridine-2,6-dicarboxylate N-succinyltransferase: CJ263_01920.
  N-Succinyl-LL-2,6-diaminoheptanedioate <=> N-Succinyl-2-L-amino-6-oxoheptanedioate. N-Succinyl-LL-2,6-diaminoheptanedioate + 2-Oxoglutarate <=> N-Succinyl-2-L-amino-6-oxoheptanedioate + L-Glutamate (R04475, EC 2.6.1.17). Catalysed by acetylornithine/N-succinyldiaminopimelate aminotransferase: CJ263_01055, CJ263_10520.
  cis-4-Carboxymethylenebut-2-en-4-olide <=> 2-Maleylacetate. cis-4-Carboxymethylenebut-2-en-4-olide + H2O <=> 2-Maleylacetate (R03893, EC 3.1.1.45). Catalysed by carboxymethylenebutenolidase: CJ263_16795.
  Benzoylacetyl-CoA <=> Benzoyl-CoA. Benzoylacetyl-CoA + CoA <=> Benzoyl-CoA + Acetyl-CoA (R05506, EC 2.3.1.16). Catalysed by acetyl-CoA acyltransferase: CJ263_17540.
  cis-2-Chloro-4-carboxymethylenebut-2-en-1,4-olide <=> 2-Chloromaleylacetate. cis-2-Chloro-4-carboxymethylenebut-2-en-1,4-olide + H2O <=> 2-Chloromaleylacetate (R05511, EC 3.1.1.45). Catalysed by carboxymethylenebutenolidase: CJ263_16795.
  trans-4-Carboxymethylenebut-2-en-4-olide <=> 2-Maleylacetate. trans-4-Carboxymethylenebut-2-en-4-olide + H2O <=> 2-Maleylacetate (R06838, EC 3.1.1.45). Catalysed by carboxymethylenebutenolidase: CJ263_16795.
  D-Mannonate <=> 2-Dehydro-3-deoxy-D-gluconate. D-Mannonate <=> 2-Dehydro-3-deoxy-D-gluconate + H2O (R05606, EC 4.2.1.8). Catalysed by mannonate dehydratase: uxuA (CJ263_06570).
  Ferulate <=> Feruloyl-CoA. Ferulate + CoA + ATP <=> Feruloyl-CoA + Products of ATP breakdown (R05744, EC 6.2.1.34). Catalysed by trans-feruloyl-CoA synthase: CJ263_16350.
  2,5-Dichloro-carboxymethylenebut-2-en-4-olide <=> 2,5-Dichloro-4-oxohex-2-enedioate. 2,5-Dichloro-carboxymethylenebut-2-en-4-olide + H2O <=> 2,5-Dichloro-4-oxohex-2-enedioate (R06835, EC 3.1.1.45). Catalysed by carboxymethylenebutenolidase: CJ263_16795.
  2-Phenylacetamide <=> Phenylacetic acid. 2-Phenylacetamide + H2O <=> Phenylacetic acid + Ammonia (R02540, EC 3.5.1.4). Catalysed by amidase: CJ263_14645.
  Benzamide <=> Benzoate. Benzamide + H2O <=> Benzoate + Ammonia (R05590, EC 3.5.1.4). Catalysed by amidase: CJ263_14645.
  Trinitrotoluene <=> 4-Hydroxylamino-2,6-dinitrotoluene. Trinitrotoluene + 2 NADPH + 2 H+ <=> 4-Hydroxylamino-2,6-dinitrotoluene + 2 NADP+ + H2O (R08014, EC 1.-.-.-). Catalysed by N-ethylmaleimide reductase: CJ263_19440.
  2,4-Diamino-6-nitrotoluene <=> 2,4-Diamino-6-hydroxylaminotoluene (R08034, EC 1.12.99.6). Catalysed by uptake hydrogenase small subunit: CJ263_18710, CJ263_19735; uptake hydrogenase large subunit: CJ263_18715, CJ263_19730.
  Trinitrotoluene <=> 4-Hydroxylamino-2,6-dinitrotoluene. Trinitrotoluene + 2 NADH + 2 H+ <=> 4-Hydroxylamino-2,6-dinitrotoluene + 2 NAD+ + H2O (R08017, EC 1.-.-.-). Catalysed by N-ethylmaleimide reductase: CJ263_19440.
  Trinitrotoluene <=> 2-Hydroxylamino-4,6-dinitrotoluene. Trinitrotoluene + 2 NADH + 2 H+ <=> 2-Hydroxylamino-4,6-dinitrotoluene + 2 NAD+ + H2O (R08042, EC 1.-.-.-). Catalysed by N-ethylmaleimide reductase: CJ263_19440.
  2-Fluorobenzoate <=> 2-Fluorocyclohexadiene-cis,cis-1,2-diol-1-carboxylate. 2-Fluorobenzoate + NADH + H+ + Oxygen <=> 2-Fluorocyclohexadiene-cis,cis-1,2-diol-1-carboxylate + NAD+ (R08100, EC 1.14.12.10). Catalysed by benzoate/toluate 1,2-dioxygenase reductase component: CJ263_19460.
  2-Fluorobenzoate <=> 6-Fluorocyclohexadiene-cis,cis-1,2-diol-1-carboxylate. 2-Fluorobenzoate + NADH + H+ + Oxygen <=> 6-Fluorocyclohexadiene-cis,cis-1,2-diol-1-carboxylate + NAD+ (R08101, EC 1.14.12.10). Catalysed by benzoate/toluate 1,2-dioxygenase reductase component: CJ263_19460.
  5-Fluoromuconolactone <=> 2-Maleylacetate. 5-Fluoromuconolactone + H2O <=> 2-Maleylacetate + Hydrofluoric acid (R08120, EC 3.1.1.45). Catalysed by carboxymethylenebutenolidase: CJ263_16795.
  4-Fluoromuconolactone <=> 2-Maleylacetate. 4-Fluoromuconolactone + H2O <=> 2-Maleylacetate + Hydrofluoric acid (R08121, EC 3.1.1.45). Catalysed by carboxymethylenebutenolidase: CJ263_16795.
  3-Fluorobenzoate <=> 3-Fluorocyclohexadiene-cis,cis-1,2-diol-1-carboxylate. 3-Fluorobenzoate + NADH + Oxygen + H+ <=> 3-Fluorocyclohexadiene-cis,cis-1,2-diol-1-carboxylate + NAD+ (R08108, EC 1.14.12.10). Catalysed by benzoate/toluate 1,2-dioxygenase reductase component: CJ263_19460.
  3-Fluorobenzoate <=> 5-Fluorocyclohexadiene-cis,cis-1,2-diol-1-carboxylate. 3-Fluorobenzoate + NADH + H+ + Oxygen <=> 5-Fluorocyclohexadiene-cis,cis-1,2-diol-1-carboxylate + NAD+ (R08109, EC 1.14.12.10). Catalysed by benzoate/toluate 1,2-dioxygenase reductase component: CJ263_19460.
  4-Fluorobenzoate <=> 4-Fluorocyclohexadiene-cis,cis-1,2-diol-1-carboxylate. 4-Fluorobenzoate + NADH + H+ + Oxygen <=> 4-Fluorocyclohexadiene-cis,cis-1,2-diol-1-carboxylate + NAD+ (R08110, EC 1.14.12.10). Catalysed by benzoate/toluate 1,2-dioxygenase reductase component: CJ263_19460.
  L-Fucono-1,5-lactone <=> L-Fuconate. L-Fucono-1,5-lactone + H2O <=> L-Fuconate (R10689, EC 3.1.1.120). Catalysed by L-fucono-1,5-lactonase: CJ263_04605.
  2,3,5-Trichlorodienelactone <=> 2,3,5-Trichloromaleylacetate. 2,3,5-Trichlorodienelactone + H2O <=> 2,3,5-Trichloromaleylacetate (R09136, EC 3.1.1.45). Catalysed by carboxymethylenebutenolidase: CJ263_16795.
  3-Chloro-2-methyldienelactone <=> 3-Chloro-2-methylmaleylacetate. 3-Chloro-2-methyldienelactone + H2O <=> 3-Chloro-2-methylmaleylacetate (R09220, EC 3.1.1.45). Catalysed by carboxymethylenebutenolidase: CJ263_16795.
  2-Chloro-5-methyl-cis-dienelactone <=> 2-Chloro-5-methylmaleylacetate. 2-Chloro-5-methyl-cis-dienelactone + H2O <=> 2-Chloro-5-methylmaleylacetate (R09222, EC 3.1.1.45). Catalysed by carboxymethylenebutenolidase: CJ263_16795.
  1-Keto-D-chiro-inositol <=> 2,4,6/3,5-Pentahydroxycyclohexanone (R09952, EC 5.3.99.11). Catalysed by 2-keto-myo-inositol isomerase: CJ263_16550.
  beta-L-Fucopyranose <=> L-Fucono-1,5-lactone. beta-L-Fucopyranose + NADP+ <=> L-Fucono-1,5-lactone + NADPH + H+ (R13105, EC 1.1.1.435). Catalysed by L-fucose dehydrogenase: CJ263_04600.
  3,24-Dioxocholest-4-en-26-oyl-CoA <=> 3-Oxochol-4-en-24-oyl-CoA. 3,24-Dioxocholest-4-en-26-oyl-CoA + CoA <=> 3-Oxochol-4-en-24-oyl-CoA + Propanoyl-CoA (R13467, EC 2.3.1.16). Catalysed by acetyl-CoA acyltransferase: CJ263_17540.
  3,22-Dioxochol-4-en-24-oyl-CoA <=> 3-Oxopregnene-20-carboxyl-CoA. 3,22-Dioxochol-4-en-24-oyl-CoA + CoA <=> 3-Oxopregnene-20-carboxyl-CoA + Acetyl-CoA (R13471, EC 2.3.1.16). Catalysed by acetyl-CoA acyltransferase: CJ263_17540.
  3-[(3aS,4S,5R,7aS)-5-Hydroxy-7a-methyl-1-oxooctahydro-1H-inden-4-yl]-3-oxopropanoyl-CoA <=> (3aS,4S,5R,7aS)-5-Hydroxy-7a-methyl-1-oxooctahydro-1H-indene-4-carboxyl-CoA + Acetyl-CoA. 3-[(3aS,4S,5R,7aS)-5-Hydroxy-7a-methyl-1-oxooctahydro-1H-inden-4-yl]-3-oxopropanoyl-CoA + CoA <=> (3aS,4S,5R,7aS)-5-Hydroxy-7a-methyl-1-oxooctahydro-1H-indene-4-carboxyl-CoA + Acetyl-CoA (R13479, EC 2.3.1.16). Catalysed by acetyl-CoA acyltransferase: CJ263_17540.
  9-Carboxy-6-methyl-3,7-dioxononanoyl-CoA <=> 7-Carboxy-4-methyl-5-oxoheptanoyl-CoA. 9-Carboxy-6-methyl-3,7-dioxononanoyl-CoA + CoA <=> 7-Carboxy-4-methyl-5-oxoheptanoyl-CoA + Acetyl-CoA (R13483, EC 2.3.1.16). Catalysed by acetyl-CoA acyltransferase: CJ263_17540.

## Other genes on the map
  CJ263_10260: ferredoxin [K04755]
  CJ263_03725: cupin [K26933; EC 4.2.99.25]

The pathway described above: Microbial metabolism in diverse environments - Maribacter cobaltidurans
KEGG pathway marb01120

## Modules complete in this genome
  Pentose phosphate pathway (Pentose phosphate cycle) (M00004)
  Pentose phosphate pathway, oxidative phase, glucose-6P => ribulose-5P (M00006)
  Pentose phosphate pathway, non-oxidative phase, fructose-6P => ribose-5P (M00007)
  Galacturonate degradation, bacteria, galacturonate => pyruvate + glyceraldehyde-3P (M00631)
  CAM (Crassulacean acid metabolism), dark (M00168)
